One subsystem of bin.3.permissive (franciscozorrilla/metaGEM), a genome-scale metabolic model of an organism or community that the file does not name: 6 reactions and 1 gene.
The model file names no subsystems; reactions are grouped by the subsystem or pathway that their identifiers have in BiGG, VMH, KEGG or MetaCyc, so a group may be only a fragment of its pathway.

reaction | equation | compartment | EC | gene rule | PMID
Aconitase | Citrate ⇌ Isocitrate | cytosol | 4.2.1.3 | NODE_53_length_14553_cov_5_611395 | -
Aconitase (half-reaction B, Isocitrate hydro-lyase) | Cis-Aconitate + H2O ⇌ Isocitrate | cytosol | 4.2.1.3 | NODE_53_length_14553_cov_5_611395 | -
Aconitase (half-reaction A, Citrate hydro-lyase) | Citrate ⇌ Cis-Aconitate + H2O | cytosol | 4.2.1.3 | NODE_53_length_14553_cov_5_611395 | -
Ferredoxin oxidoreductase | 2-Oxoglutarate + CoA + Ferredoxin (oxidized form 4:2) → CO2 + H+ + Succinyl-CoA + Ferredoxin (reduced form 4:2) | cytosol | - | - | -
Succinyl-CoA synthetase (ADP-forming) | ATP + CoA + Succinate ⇌ ADP + Phosphate + Succinyl-CoA | cytosol | 6.2.1.5 | - | -
Succinate dehydrogenase | FADH2 + Fumarate → FAD + Succinate | cytosol | 1.3.5.1 | - | -

Subsystem: Citric Acid Cycle